Histidine metabolism in Lactobacillus crispatus
Subsystem of Lactobacillus crispatus strain UMNLC13 (Tjmoutinho/Lactobacillus), a genome-scale metabolic model of Lactobacillus crispatus. It holds 4 reactions and 4 genes.
The model file names no subsystems; reactions are grouped by the subsystem or pathway that their identifiers have in BiGG, VMH, KEGG or MetaCyc, so a group may be only a fragment of its pathway.

reaction | equation | compartment | EC | gene rule | PMID
beta-Alanyl-N(pai)-methyl-L-histidine hydrolase | H2O + Anserine <-> beta-Alanine + 1-Methylhistidine | cytosol | 3.4.13.20, 3.4.13.5 | 47770__SBML_DOTMSBML_DOT__peg_._1883 | -
N-Formyl-L-aspartate amidohydrolase | H2O + N-Formyl-L-aspartate <-> L-Aspartate + Formate | cytosol | 3.5.1.15, 3.5.1.8 | 47770__SBML_DOTMSBML_DOT__peg_._151 | -
L-histidine carboxy-lyase (histamine-forming) | H+ + L-Histidine <-> CO2 + Histamine | cytosol | 4.1.1.22, 4.1.1.28 | 47770__SBML_DOTMSBML_DOT__peg_._1925 | -
5-Formiminotetrahydrofolate:L-glutamate N-formiminotransferase | L-Glutamate + 5-Formiminotetrahydrofolate <-> Tetrahydrofolate + N-Formimino-L-glutamate | cytosol | 2.1.2.5 | 47770__SBML_DOTMSBML_DOT__peg_._773 | -

Genes: 47770__SBML_DOTMSBML_DOT__peg_._1883, 47770__SBML_DOTMSBML_DOT__peg_._151, 47770__SBML_DOTMSBML_DOT__peg_._1925, 47770__SBML_DOTMSBML_DOT__peg_._773